Starch and sucrose metabolism in Escherichia coli LF82
Subsystem of AGORA2 Escherichia coli LF82, a genome-scale metabolic model of Escherichia coli LF82, version 2.01. It holds 26 reactions and 29 genes.

1. Amylomaltase (maltotriose) (AMALT1), EC 2.4.1.25
   Maltose + maltotriose → D-glucose + Maltotetraose  (cytosol)
   Genes: LF82_RS17855
   MetaNetX MNXR94163

2. beta-glucosidase (methyl-alpha-D-glucoside) (MADGBG), EC 3.2.1.21
   H2O + alpha-Methyl-D-glucoside ⇌ D-glucose + methanol  (cytosol)
   Genes: WP_000871488.1
   MetaNetX MNXR94312

3. beta-glucosidase (MBDGBG), EC 3.2.1.21
   H2O + beta-Methylglucoside ⇌ D-glucose + methanol  (cytosol)
   Genes: WP_000871488.1
   MetaNetX MNXR94313

4. Maltose phosphorylase (MLTP4), EC 2.4.1.8
   Maltose + phosphate ⇌ beta D-Glucose 1-phosphate + D-glucose  (cytosol)
   Genes: LF82_RS07005 and LF82_RS07005
   MetaNetX MNXR93724

5. alpha,alpha-Trehalose:orthophosphate beta-D-glucosyltransferase (TREGLUDR2), EC 2.4.1.64
   phosphate + Trehalose ⇌ beta D-Glucose 1-phosphate + D-glucose  (cytosol)
   Genes: LF82_RS07005 and LF82_RS07005
   MetaNetX MNXR93767

6. Sucrose:sucrose 1F-beta-D-fructosyltransferase (S1FBFRCTSLT)
   2 Sucrose ⇌ 1F-beta-D-Fructosylsucrose + D-glucose  (cytosol)
   Genes: LF82_RS04485 or WP_001298298.1

7. Amylomaltase (maltotetraose) (AMALT2), EC 2.4.1.25
   Maltose + Maltotetraose → D-glucose + maltopentaose  (cytosol)
   Genes: LF82_RS17855
   MetaNetX MNXR94164

8. Amylomaltase (maltopentaose) (AMALT3), EC 2.4.1.25
   Maltose + maltopentaose → D-glucose + Maltohexaose  (cytosol)
   Genes: LF82_RS17855
   MetaNetX MNXR94165

9. Amylomaltase (maltohexaose) (AMALT4), EC 2.4.1.25
   Maltose + Maltohexaose → D-glucose + maltoheptaose  (cytosol)
   Genes: LF82_RS17855
   MetaNetX MNXR94166

10. Maltodextrin phosphorylase (maltoheptaose) (MLTP3), EC 2.4.1.1
   maltoheptaose + phosphate ⇌ D-Glucose 1-phosphate + Maltohexaose  (cytosol)
   Genes: LF82_RS17860 or WP_000081882.1
   MetaNetX MNXR39736

11. 3 phospho D glyceroyl phosphate alpha D glucose 1 phosphate 6 phosphotransferase (G16BPSi)
   3-Phospho-D-glyceroyl phosphate + D-Glucose 1-phosphate → 3-Phospho-D-glycerate + Alpha-D-Glucose 1,6-bisphosphate  (cytosol)
   Genes: LF82_RS20650 or WP_000251757.1

12. D Glucose 1 phosphate D glucose 1 phosphate 6 phosphotransferase irreversible (G1PPTi)
   2 D-Glucose 1-phosphate + H+ → Alpha-D-Glucose 1,6-bisphosphate + D-glucose  (cytosol)
   Genes: WP_001297976.1

13. Maltodextrin phosphorylase (maltopentaose) (MLTP1), EC 2.4.1.1
   maltopentaose + phosphate ⇌ D-Glucose 1-phosphate + Maltotetraose  (cytosol)
   Genes: WP_000081882.1 or LF82_RS17860
   MetaNetX MNXR83380

14. Maltodextrin phosphorylase (maltohexaose) (MLTP2), EC 2.4.1.1
   Maltohexaose + phosphate ⇌ D-Glucose 1-phosphate + maltopentaose  (cytosol)
   Genes: LF82_RS17860 or WP_000081882.1
   MetaNetX MNXR39735

15. 1,4-beta-D-Glucan glucohydrolase (BGLA), EC 3.2.1.21
   cellobiose + H2O → 2 D-glucose  (cytosol)
   Genes: WP_000871488.1
   MetaNetX MNXR6106

16. beta-glucoside kinase, cellobiose kinase (CELLBK)
   ATP + cellobiose → 6-Phospho-beta-D-glucosyl-(1,4)-D-glucose + ADP + H+  (cytosol)
   Genes: WP_001116602.1 or LF82_RS05595
   MetaNetX MNXR26477

17. glycogen synthase (ADPGlc) (GLCS1), EC 2.4.1.21
   ADP alpha-D-glucoside(2-) → ADP + Glycogen + H+  (cytosol)
   Genes: LF82_RS17960
   MetaNetX MNXR80378

18. glycogen phosphorylase (GLCP)
   Glycogen + phosphate → D-Glucose 1-phosphate  (cytosol)
   Genes: (LF82_RS17860 or WP_000081882.1) or (LF82_RS17955 or WP_000993444.1)
   MetaNetX MNXR93939

19. Alpha-Glucosidase (MALT), EC 3.2.1.20
   H2O + Maltose → 2 D-glucose  (cytosol)
   Genes: WP_000695437.1 or LF82_RS01980
   KEGG R00028; MetaNetX MNXR101350

20. maltose-6-phosphate hydrolase (MALT6PH), EC 3.2.1.122
   H2O + Maltose 6-phosphate → D-Glucose 6-phosphate + D-glucose  (cytosol)
   MetaNetX MNXR93691

21. alpha,alpha-trehalose-phosphate synthase (UDP-forming) (TRE6PS), EC 2.4.1.15
   D-Glucose 6-phosphate + UDPglucose → H+ + alpha,alpha-Trehalose 6-phosphate + UDP  (cytosol)
   Genes: LF82_RS09850
   MetaNetX MNXR69996

22. trehalose-6-phosphate hydrolase (TRE6PH), EC 3.2.1.93
   H2O + alpha,alpha-Trehalose 6-phosphate → D-Glucose 6-phosphate + D-glucose  (cytosol)
   Genes: LF82_RS22770
   MetaNetX MNXR93690

23. trehalose-phosphatase (TRE6PP), EC 3.1.3.12
   H2O + alpha,alpha-Trehalose 6-phosphate → phosphate + Trehalose  (cytosol)
   Genes: LF82_RS09855
   MetaNetX MNXR5121

24. Alpha, Alpha-Trehalase (TREH), EC 3.2.1.28
   H2O + Trehalose → 2 D-glucose  (cytosol)
   Genes: (WP_000934214.1 or LF82_RS06355 or WP_000841746.1) or LF82_RS18455 or (LF82_RS08405 or WP_000945897.1)
   KEGG R06103; MetaNetX MNXR95163

25. maltose O-acetyltransferase (MALTATr), EC 2.3.1.79
   Acetyl-CoA + Maltose ⇌ Acetyl-maltose + CoA  (cytosol)
   Genes: WP_000102539.1 or LF82_RS02260
   MetaNetX MNXR3392

26. UDPglucose Pyrophosphohydrolase (UDPGP), EC 3.6.1.45, 3.6.1.8, 3.6.1.9
   H2O + UDPglucose → D-Glucose 1-phosphate + 2 H+ + UMP  (cytosol)
   Genes: LF82_RS02370
   KEGG R00287; MetaNetX MNXR105070

Genes: LF82_RS17855, WP_000871488.1, WP_001116602.1, LF82_RS05595, LF82_RS20650, WP_000251757.1, WP_001297976.1, LF82_RS17860, WP_000081882.1, LF82_RS17955, WP_000993444.1, LF82_RS17960, WP_000695437.1, LF82_RS01980, WP_000102539.1, LF82_RS02260, LF82_RS07005, LF82_RS04485, WP_001298298.1, LF82_RS22770, LF82_RS09855, LF82_RS09850, WP_000934214.1, LF82_RS06355, WP_000841746.1, LF82_RS18455, LF82_RS08405, WP_000945897.1, LF82_RS02370